Cardiolipin Biosynthesis CL(i-13:0/21:0/22:0/22:0) (PW254842)

Organism: Homo sapiens
Category: Metabolic

Description:
Cardiolipin (CL) is an important component of the inner mitochondrial membrane where it constitutes about 20% of the total lipid composition. It is essential for the optimal function of numerous enzymes that are involved in mitochondrial energy metabolism (Wikipedia). Cardiolipin biosynthesis occurs mainly in the mitochondria, but there also exists an alternative synthesis route for CDP-diacylglycerol that takes place in the endoplasmic reticulum. This second route may supplement this pathway. All membrane-localized enzymes are coloured dark green in the image. First, dihydroxyacetone phosphate (or glycerone phosphate) from glycolysis is used by the cytosolic enzyme glycerol-3-phosphate dehydrogenase [NAD(+)] to synthesize sn-glycerol 3-phosphate. Second, the mitochondrial outer membrane enzyme glycerol-3-phosphate acyltransferase esterifies an acyl-group to the sn-1 position of sn-glycerol 3-phosphate to form 1-acyl-sn-glycerol 3-phosphate (lysophosphatidic acid or LPA). Third, the enzyme 1-acyl-sn-glycerol-3-phosphate acyltransferase converts LPA into phosphatidic acid (PA or 1,2-diacyl-sn-glycerol 3-phosphate) by esterifying an acyl-group to the sn-2 position of the glycerol backbone. PA is then transferred to the inner mitochondrial membrane to continue cardiolipin synthesis. Fourth, magnesium-dependent phosphatidate cytidylyltransferase catalyzes the conversion of PA into CDP-diacylglycerol. Fifth, CDP-diacylglycerol--glycerol-3-phosphate 3-phosphatidyltransferase synthesizes phosphatidylglycerophosphate (PGP). Sixth, phosphatidylglycerophosphatase and protein-tyrosine phosphatase dephosphorylates PGP to form phosphatidylglycerol (PG). Last, cardiolipin synthase catalyzes the synthesis of cardiolipin by transferring a phosphatidyl group from a second CDP-diacylglycerol to PG. It requires a divalent metal cation cofactor.

Proteins:
Glycerol-3-phosphate dehydrogenase [NAD(+)], cytoplasmic (GPD1, P21695); 1-Acyl-sn-glycerol-3-phosphate acyltransferase epsilon (AGPAT5, Q9NUQ2); Phosphatidate cytidylyltransferase 2 (CDS2, O95674); CDP-diacylglycerol--glycerol-3-phosphate 3-phosphatidyltransferase, mitochondrial (PGS1, Q32NB8); Phosphatidylglycerophosphatase and protein-tyrosine phosphatase 1 (PTPMT1, Q8WUK0); Cardiolipin synthase (CRLS1, Q9UJA2); Glycerol-3-phosphate acyltransferase

Genes in the diagram:
GPAM

Metabolites:
CDP-DG(22:0/22:0); Coenzyme A; Cytidine monophosphate; Cytidine triphosphate; Dihydroxyacetone phosphate; Glycerol 3-phosphate; Heneicosanoyl-CoA; Hydrogen Ion; Isotridecanoyl-CoA; LysoPA(i-13:0/0:0); NAD; NADH; PG(16:0/16:0); Phosphate; Pyrophosphate; Water

Reactions among these elements:
1. Dihydroxyacetone phosphate + NADH => Glycerol 3-phosphate + NAD; catalysed by Glycerol-3-phosphate dehydrogenase [NAD(+)], cytoplasmic (GPD1)
2. Isotridecanoyl-CoA + Glycerol 3-phosphate => Coenzyme A + LysoPA(i-13:0/0:0); catalysed by Glycerol-3-phosphate acyltransferase (GPAM)

References:
PMID 16678169, PMID 21173190, PMID 22409430, PMID 18238778